3-methylbutanol biosynthesis (engineered) in an organism or community that the file does not name
Subsystem of bin1 (pavan-kumar-s/community_modelling), a genome-scale metabolic model of an organism or community that the file does not name. It holds 25 reactions and 18 genes.

1. Ethanol:NAD+ oxidoreductase, EC 1.1.1.1
   NAD + Ethanol ⇌ H+ + NADH + Acetaldehyde  (cytosol)
   Genes: NODE_1_970365_969364 or NODE_1_857598_858713

2. (2R,3S)-3-methylmalate:NAD+ oxidoreductase, EC 1.1.1.85
   NAD + D-erythro-3-Methylmalate → CO2 + NADH + 2-Oxobutyrate  (cytosol)
   Genes: NODE_1_1114693_1115745 or NODE_18_43664_44734 or NODE_5_241618_240548

3. Glycerol:NAD+ oxidoreductase, EC 1.1.1.21, 1.1.1.139
   NAD + Glycerol ⇌ H+ + NADH + D-Glyceraldehyde  (cytosol)
   Genes: NODE_1_1124877_1125860 or NODE_1_970365_969364 or NODE_1_588820_589674 or NODE_1_857598_858713 or NODE_1_1128246_1127326 or NODE_12_80119_81090 or NODE_2_496515_497324

4. acetyl-CoA:3-methyl-2-oxobutanoate C-acetyltransferase (thioester-hydrolysing, carboxymethyl-forming), EC 2.3.3.13, 4.1.3.12
   H2O + Acetyl-CoA + 3-Methyl-2-oxobutanoate → H+ + CoA + 2-Isopropylmalate  (cytosol)
   Genes: NODE_2_87036_88682 or NODE_5_243195_241627

5. 2-Isopropylmalate hydro-lyase, EC 4.2.1.33
   2-Isopropylmalate ⇌ H2O + 2-Isopropylmaleate  (cytosol)
   Genes: NODE_5_240545_239121 and NODE_5_239107_238520

6. 3-Isopropylmalate hydro-lyase, EC 4.2.1.33
   3-Isopropylmalate ⇌ H2O + 2-Isopropylmaleate  (cytosol)
   Genes: NODE_5_240545_239121 and NODE_5_239107_238520

7. 3-isopropylmalate dehydratase, EC 4.2.1.33
   2-Isopropylmalate ⇌ 3-Isopropylmalate  (cytosol)
   Genes: NODE_5_240545_239121 and NODE_5_239107_238520

8. 3-Isopropylmalate:NAD+ oxidoreductase, EC 1.1.1.85
   NAD + 3-Isopropylmalate ⇌ H+ + NADH + 2-isopropyl-3-oxosuccinate  (cytosol)
   Genes: NODE_1_1114693_1115745 or NODE_18_43664_44734 or NODE_5_241618_240548

9. 3-isopropylmalate dehydrogenase, EC 1.1.1.85
   NAD + 3-Isopropylmalate → CO2 + NADH + 4MOP  (cytosol)
   Genes: NODE_1_1114693_1115745 or NODE_18_43664_44734 or NODE_5_241618_240548

10. Retinol:NAD+ oxidoreductase, EC 1.1.1.105
   NAD + Retinol ⇌ H+ + NADH + Retinal  (cytosol)
   Genes: NODE_1_970365_969364 or NODE_1_857598_858713 or NODE_3_258429_257626

11. Propane-1,3-diol:NAD+ 1-oxidoreductase, EC 1.1.1.1
   H+ + NADH + Propanal ⇌ NAD + Optal  (cytosol)
   Genes: NODE_1_970365_969364 or NODE_1_857598_858713 or NODE_35_47694_48833

12. Phenylethylalcohol:NAD+ oxidoreductase, EC 1.1.1.1
   NAD + 2-phenylethanol ⇌ H+ + NADH + alpha-Tolualdehyde  (cytosol)
   Genes: NODE_1_970365_969364 or NODE_1_874202_873123 or NODE_1_857598_858713

13. (3S)-3-Methyl-2-oxopentanoate carboxy-lyase, EC 4.1.1.72
   H+ + 3MOP → CO2 + 2-Methylbutanal  (cytosol)
   Genes: NODE_1_9903_11555

14. 4-Hydroxyphenylethanol:NAD+ oxidoreductase, EC 1.1.1.1
   NAD + Tyrosol ⇌ H+ + NADH + 4-Hydroxyphenylacetaldehyde  (cytosol)
   Genes: NODE_1_970365_969364 or NODE_1_874202_873123 or NODE_1_857598_858713

15. rxn03282, EC 1.1.1.1
   NAD + 5beta-Cholestane-3alpha,7alpha,26-triol ⇌ H+ + NADH + 3alpha,7alpha-Dihydroxy-5beta-cholestan-26-al  (cytosol)
   Genes: NODE_1_970365_969364 or NODE_1_857598_858713

16. 3,4-Dihydroxyphenylethyleneglycol:NAD+ oxidoreductase, EC 1.1.1.1
   NAD + 3,4-Dihydroxyphenylethyleneglycol ⇌ H+ + NADH + 3,4-Dihydroxymandelaldehyde  (cytosol)
   Genes: NODE_1_970365_969364 or NODE_1_857598_858713

17. 3-Methylbutanol:NAD(P) oxidoreductase, EC 1.1.1.1
   NAD + Isoamyl alcohol ⇌ H+ + NADH + 3-Methylbutanal  (cytosol)
   Genes: NODE_1_970365_969364 or NODE_1_857598_858713

18. 1-hydroxymethylnaphthalene:NAD+ oxidoreductase, EC 1.1.1.1
   NAD + 1-Naphthalenemethanol ⇌ H+ + NADH + 1-Naphthaldehyde  (cytosol)
   Genes: NODE_1_970365_969364 or NODE_1_857598_858713

19. (2-naphthyl)methanol:NAD+ oxidoreductase, EC 1.1.1.1
   NAD + (2-Naphthyl)methanol ⇌ H+ + NADH + 2-Naphthaldehyde  (cytosol)
   Genes: NODE_1_970365_969364 or NODE_1_857598_858713

20. Trichloroethanol:NAD+ oxidoreductase, EC 1.1.1.1
   H+ + NADH + Chloral hydrate → H2O + NAD + Trichloroethanol  (cytosol)
   Genes: NODE_1_970365_969364 or NODE_1_857598_858713

21. alcophosphamide:NAD+ oxidoreductase, EC 1.1.1.1
   H+ + NADH + Aldophosphamide ⇌ NAD + Alcophosphamide  (cytosol)
   Genes: NODE_1_970365_969364 or NODE_1_857598_858713

22. 2-phenyl-1,3-propanediol monocarbamate:NAD+ oxidoreductase, EC 1.1.1.1
   NAD + 2-Phenyl-1,3-propanediol monocarbamate ⇌ H+ + NADH + 3-Carbamoyl-2-phenylpropionaldehyde  (cytosol)
   Genes: NODE_1_970365_969364 or NODE_1_857598_858713

23. 4-hydroxy-5-phenyltetrahydro-1,3-oxazin-2-one:NAD+ oxidoreductase, EC 1.1.1.1
   NAD + 4-Hydroxy-5-phenyltetrahydro-1,3-oxazin-2-one ⇌ H+ + NADH + 5-Phenyl-1,3-oxazinane-2,4-dione  (cytosol)
   Genes: NODE_1_970365_969364 or NODE_1_857598_858713

24. trans-3-Chloro-2-propene-1-ol:NAD+ oxidoreductase, EC 1.1.1.1
   NAD + trans-3-Chloro-2-propene-1-ol ⇌ H+ + NADH + 3-Chloroallyl aldehyde  (cytosol)
   Genes: NODE_1_970365_969364 or NODE_1_857598_858713

25. cis-3-Chloro-2-propene-1-ol:NAD+ oxidoreductase, EC 1.1.1.1
   NAD + cis-3-Chloro-2-propene-1-ol ⇌ H+ + NADH + cis-3-Chloroallyl aldehyde  (cytosol)
   Genes: NODE_1_970365_969364 or NODE_1_857598_858713